Pathway: Metabolic pathways - Methanobacterium paludis (part 3 of 4)
KEGG pathway mew01100
Organism: Methanobacterium paludis (Prokaryotes > Archaea > Methanobacteriota > Methanobacterium)
Projected from a reference pathway through KEGG orthologs, so not all of it need apply to this organism.

Pyrimidine deoxyribonucleotide biosynthesis, UDP => dTTP (module M00938, partly present)
Step 5: dTMP <=> dTDP. ATP + dTMP <=> ADP + dTDP (R02094, EC 2.7.4.9). Catalysed by dTMP kinase: MSWAN_1867, MSWAN_1869.
Step 6: dTDP <=> dTTP. ATP + dTDP <=> ADP + dTTP (R02093, EC 2.7.4.6). Catalysed by nucleoside-diphosphate kinase: MSWAN_1754.

Coenzyme A biosynthesis, archaea, 2-oxoisovalerate => 4-phosphopantoate => CoA (module M00914, partly present)
Step 1: 3-Methyl-2-oxobutanoic acid <=> 2-Dehydropantoate. Reaction R01226. No gene is listed for this step.
Step 2: 2-Dehydropantoate <=> (R)-Pantoate. Reaction R02472. No gene is listed for this step.
Step 3: (R)-Pantoate <=> (R)-4-Phosphopantoate. ATP + (R)-Pantoate <=> ADP + (R)-4-Phosphopantoate (R09378, EC 2.7.1.169). Catalysed by pantoate kinase: MSWAN_0489.
Step 4: (R)-4-Phosphopantoate <=> D-4'-Phosphopantothenate. ATP + (R)-4-Phosphopantoate + beta-Alanine <=> AMP + Diphosphate + D-4'-Phosphopantothenate (R09379, EC 6.3.2.36). Catalysed by 4-phosphopantoate---beta-alanine ligase: MSWAN_1043.
Step 5: D-4'-Phosphopantothenate <=> (R)-4'-Phosphopantothenoyl-L-cysteine. CTP + D-4'-Phosphopantothenate + L-Cysteine <=> CMP + Diphosphate + (R)-4'-Phosphopantothenoyl-L-cysteine (R04231, EC 6.3.2.5). Catalysed by phosphopantothenoylcysteine decarboxylase / phosphopantothenate---cysteine ligase: MSWAN_2125.
Step 6: (R)-4'-Phosphopantothenoyl-L-cysteine <=> Pantetheine 4'-phosphate. (R)-4'-Phosphopantothenoyl-L-cysteine <=> Pantetheine 4'-phosphate + CO2 (R03269, EC 4.1.1.36). Catalysed by phosphopantothenoylcysteine decarboxylase / phosphopantothenate---cysteine ligase: MSWAN_2125.
Step 7: Pantetheine 4'-phosphate <=> Dephospho-CoA. ATP + Pantetheine 4'-phosphate <=> Diphosphate + Dephospho-CoA (R03035, EC 2.7.7.3). Catalysed by pantetheine-phosphate adenylyltransferase: MSWAN_1529.
Step 8: Dephospho-CoA <=> CoA. GTP + Dephospho-CoA <=> GDP + CoA (R12608, EC 2.7.1.237). Catalysed by GTP-dependent dephospho-CoA kinase: MSWAN_1762.

Shikimate pathway, phosphoenolpyruvate + erythrose-4P => chorismate (module M00022, partly present)
Step 1: Phosphoenolpyruvate + D-Erythrose 4-phosphate <=> 2-Dehydro-3-deoxy-D-arabino-heptonate 7-phosphate. Reaction R01826. No gene is listed for this step.
Step 2: 2-Dehydro-3-deoxy-D-arabino-heptonate 7-phosphate <=> 3-Dehydroquinate. Reaction R03083. No gene is listed for this step.
Step 3: 3-Dehydroquinate <=> 3-Dehydroshikimate. 3-Dehydroquinate <=> 3-Dehydroshikimate + H2O (R03084, EC 4.2.1.10). Catalysed by 3-dehydroquinate dehydratase I: MSWAN_1728.
Step 4: 3-Dehydroshikimate <=> Shikimate. Shikimate + NADP+ <=> 3-Dehydroshikimate + NADPH + H+ (R02413, EC 1.1.1.25). Catalysed by shikimate dehydrogenase: MSWAN_1737.
Step 5: Shikimate <=> Shikimate 3-phosphate. ATP + Shikimate <=> ADP + Shikimate 3-phosphate (R02412, EC 2.7.1.71). Catalysed by shikimate kinase: MSWAN_0724.
Step 6: Shikimate 3-phosphate <=> 5-O-(1-Carboxyvinyl)-3-phosphoshikimate. Phosphoenolpyruvate + Shikimate 3-phosphate <=> Orthophosphate + 5-O-(1-Carboxyvinyl)-3-phosphoshikimate (R03460, EC 2.5.1.19). Catalysed by 3-phosphoshikimate 1-carboxyvinyltransferase: MSWAN_1305.
Step 7: 5-O-(1-Carboxyvinyl)-3-phosphoshikimate <=> Chorismate. 5-O-(1-Carboxyvinyl)-3-phosphoshikimate <=> Chorismate + Orthophosphate (R01714, EC 4.2.3.5). Catalysed by chorismate synthase: MSWAN_1069.

Riboflavin biosynthesis, fungi, GTP => riboflavin/FMN/FAD (module M00911, partly present)
Step 1: GTP <=> 2,5-Diamino-6-(5-phospho-D-ribosylamino)pyrimidin-4(3H)-one. Reaction R00425. No gene is listed for this step.
Step 2: 2,5-Diamino-6-(5-phospho-D-ribosylamino)pyrimidin-4(3H)-one => 2,5-Diamino-6-(5-phospho-D-ribitylamino)pyrimidin-4(3H)-one. 2,5-Diamino-6-(5-phospho-D-ribosylamino)pyrimidin-4(3H)-one + NADH + H+ <=> 2,5-Diamino-6-(5-phospho-D-ribitylamino)pyrimidin-4(3H)-one + NAD+ (R09375, EC 1.1.1.302). Catalysed by 2,5-diamino-6-(ribosylamino)-4(3H)-pyrimidinone 5'-phosphate reductase: MSWAN_0486, MSWAN_2212. Alternatively: 2,5-Diamino-6-(5-phospho-D-ribosylamino)pyrimidin-4(3H)-one + NADPH + H+ <=> 2,5-Diamino-6-(5-phospho-D-ribitylamino)pyrimidin-4(3H)-one + NADP+ (R09376, EC 1.1.1.302). Catalysed by 2,5-diamino-6-(ribosylamino)-4(3H)-pyrimidinone 5'-phosphate reductase: MSWAN_0486, MSWAN_2212.
Step 3: 2,5-Diamino-6-(5-phospho-D-ribitylamino)pyrimidin-4(3H)-one <=> 5-Amino-6-(5'-phospho-D-ribitylamino)uracil. Reaction R09377. No gene is listed for this step.
Step 4: 5-Amino-6-(5'-phospho-D-ribitylamino)uracil <=> 5-Amino-6-(1-D-ribitylamino)uracil. Reaction R07280. No gene is listed for this step.
Step 5: New starting compound: D-Ribulose 5-phosphate <=> L-3,4-Dihydroxybutan-2-one 4-phosphate. D-Ribulose 5-phosphate <=> L-3,4-Dihydroxybutan-2-one 4-phosphate + Formate (R07281, EC 4.1.99.12). Catalysed by 3,4-dihydroxy 2-butanone 4-phosphate synthase: MSWAN_0041, MSWAN_0520.
Step 6: 5-Amino-6-(1-D-ribitylamino)uracil + L-3,4-Dihydroxybutan-2-one 4-phosphate <=> 6,7-Dimethyl-8-(D-ribityl)lumazine. 5-Amino-6-(1-D-ribitylamino)uracil + L-3,4-Dihydroxybutan-2-one 4-phosphate <=> 6,7-Dimethyl-8-(D-ribityl)lumazine + 2 H2O + Orthophosphate (R04457, EC 2.5.1.78). Catalysed by 6,7-dimethyl-8-ribityllumazine synthase: MSWAN_2310.
Step 7: 6,7-Dimethyl-8-(D-ribityl)lumazine <=> Riboflavin. 2 6,7-Dimethyl-8-(D-ribityl)lumazine <=> Riboflavin + 5-Amino-6-(1-D-ribitylamino)uracil (R00066, EC 2.5.1.9). Catalysed by riboflavin synthase: MSWAN_0452.
Step 8: Riboflavin <=> FMN. Reaction R00549. No gene is listed for this step.
Step 9: FMN <=> FAD. ATP + FMN <=> Diphosphate + FAD (R00161, EC 2.7.7.2). Catalysed by FAD synthetase: MSWAN_0662.

Methanofuran biosynthesis (module M00935, partly present)
Step 1: D-Glyceraldehyde 3-phosphate <=> (5-Formylfuran-3-yl)methyl phosphate. (5-Formylfuran-3-yl)methyl phosphate + Orthophosphate + 2 H2O <=> 2 D-Glyceraldehyde 3-phosphate (R10935, EC 4.2.3.153). Catalysed by (5-formylfuran-3-yl)methyl phosphate synthase: MSWAN_1265.
Step 2: (5-Formylfuran-3-yl)methyl phosphate <=> [5-(Aminomethyl)furan-3-yl]methyl phosphate. Reaction R11038. No gene is listed for this step.
Step 3: [5-(Aminomethyl)furan-3-yl]methyl phosphate <=> [5-(Aminomethyl)furan-3-yl]methyl diphosphate. [5-(Aminomethyl)furan-3-yl]methyl phosphate + ATP <=> [5-(Aminomethyl)furan-3-yl]methyl diphosphate + ADP (R11039, EC 2.7.4.31). Catalysed by 5-(aminomethyl)-3-furanmethanol phosphate kinase: MSWAN_1941.
Step 4: New starting compound: L-Tyrosine <=> Tyramine. L-Tyrosine <=> Tyramine + CO2 (R00736, EC 4.1.1.25). Catalysed by tyrosine decarboxylase / aspartate 1-decarboxylase: MSWAN_2027.
Step 5: Tyramine <=> gamma-Glutamyltyramine. ATP + Tyramine + L-Glutamate <=> ADP + Orthophosphate + gamma-Glutamyltyramine (R10902, EC 6.3.4.24). Catalysed by tyramine---L-glutamate ligase: MSWAN_0670.
Step 6: [5-(Aminomethyl)furan-3-yl]methyl diphosphate + gamma-Glutamyltyramine <=> (4-{4-[2-(gamma-L-Glutamylamino)ethyl]phenoxymethyl}furan-2-yl)methanamine. [5-(Aminomethyl)furan-3-yl]methyl diphosphate + gamma-Glutamyltyramine <=> (4-{4-[2-(gamma-L-Glutamylamino)ethyl]phenoxymethyl}furan-2-yl)methanamine + Diphosphate (R11040, EC 2.5.1.131). Catalysed by (4-(4-[2-(gamma-L-glutamylamino)ethyl]phenoxymethyl)furan-2-yl)methanamine synthase: MSWAN_0671.

Guanine ribonucleotide biosynthesis, IMP => GDP,GTP (module M00050, partly present)
Step 1: IMP <=> Xanthosine 5'-phosphate. IMP + NAD+ + H2O <=> Xanthosine 5'-phosphate + NADH + H+ (R01130, EC 1.1.1.205). Catalysed by IMP dehydrogenase: MSWAN_1264.
Step 2: Xanthosine 5'-phosphate <=> GMP. ATP + Xanthosine 5'-phosphate + Ammonia <=> AMP + Diphosphate + GMP (R01230, EC 6.3.5.2). Catalysed by GMP synthase (glutamine-hydrolysing): MSWAN_0298, MSWAN_0305. Alternatively: ATP + Xanthosine 5'-phosphate + L-Glutamine + H2O <=> AMP + Diphosphate + GMP + L-Glutamate (R01231, EC 6.3.5.2). Catalysed by GMP synthase (glutamine-hydrolysing): MSWAN_0298, MSWAN_0305.
Step 3: GMP <=> GDP. Reaction R00332. No gene is listed for this step.
Step 4: GDP <=> GTP. ATP + GDP <=> ADP + GTP (R00330, EC 2.7.4.6). Catalysed by nucleoside-diphosphate kinase: MSWAN_1754.

Phenylalanine biosynthesis, chorismate => phenylpyruvate => phenylalanine (module M00024, partly present)
Step 1: Chorismate <=> Prephenate (R01715, EC 5.4.99.5). Catalysed by chorismate mutase: MSWAN_0725.
Step 2: Prephenate <=> Phenylpyruvate. Prephenate <=> Phenylpyruvate + H2O + CO2 (R01373, EC 4.2.1.51). Catalysed by prephenate dehydratase: MSWAN_2129.
Step 3: Phenylpyruvate <=> L-Phenylalanine. L-Phenylalanine + 2-Oxoglutarate <=> Phenylpyruvate + L-Glutamate (R00694, EC 2.6.1.1, 2.6.1.9). Catalysed by aspartate aminotransferase: MSWAN_1534, MSWAN_1773; histidinol-phosphate aminotransferase: MSWAN_0356.

Tyrosine biosynthesis, chorismate => HPP => tyrosine (module M00025, partly present)
Step 1: Chorismate <=> Prephenate. Reaction R01715 (MSWAN_0725), as in step 1 of module M00024.
Step 2: Prephenate <=> 3-(4-Hydroxyphenyl)pyruvate. Prephenate + NAD+ <=> 3-(4-Hydroxyphenyl)pyruvate + CO2 + NADH + H+ (R01728, EC 1.3.1.12). Catalysed by prephenate dehydrogenase: MSWAN_0577.
Step 3: 3-(4-Hydroxyphenyl)pyruvate <=> L-Tyrosine. L-Tyrosine + 2-Oxoglutarate <=> 3-(4-Hydroxyphenyl)pyruvate + L-Glutamate (R00734, EC 2.6.1.1, 2.6.1.9). Catalysed by aspartate aminotransferase: MSWAN_1534, MSWAN_1773; histidinol-phosphate aminotransferase: MSWAN_0356.

Coenzyme F430 biosynthesis, sirohydrochlorin => coenzyme F430 (module M00836, partly present)
Step 1: Sirohydrochlorin <=> Nickel-sirohydrochlorin. Sirohydrochlorin + Nickel(2+) <=> Nickel-sirohydrochlorin + 2 H+ (R11626, EC 4.99.1.11). Catalysed by sirohydrochlorin cobalto/nickelchelatase: MSWAN_2302.
Step 2: Nickel-sirohydrochlorin <=> Nickel-sirohydrochlorin a,c-diamide. Reaction R11627. No gene is listed for this step.
Step 3: Nickel-sirohydrochlorin a,c-diamide <=> 15,17(3)-Seco-F430-17(3)-acid. ATP + Nickel-sirohydrochlorin a,c-diamide + 3 Reduced acceptor + H2O <=> ADP + Orthophosphate + 15,17(3)-Seco-F430-17(3)-acid + 3 Acceptor (R11628, EC 6.3.3.7). Catalysed by Ni-sirohydrochlorin a,c-diamide reductive cyclase subunit CfbC: MSWAN_0543; Ni-sirohydrochlorin a,c-diamide reductive cyclase subunit CfbD: MSWAN_0064.
Step 4: 15,17(3)-Seco-F430-17(3)-acid <=> Coenzyme F430. 15,17(3)-Seco-F430-17(3)-acid + ATP <=> Coenzyme F430 + ADP + Orthophosphate (R11629, EC 6.4.1.9). Catalysed by coenzyme F430 synthetase: MSWAN_0316.

GDP-D-Rha4N biosynthesis, Fru-6P => GDP-D-Rha4N (module M01006, partly present)
Step 1: D-Fructose 6-phosphate <=> D-Mannose 6-phosphate. Reaction R00772. No gene is listed for this step.
Step 2: D-Mannose 6-phosphate <=> D-Mannose 1-phosphate (R01818, EC 5.4.2.8). Catalysed by phosphomannomutase / phosphoglucomutase: MSWAN_0179, MSWAN_1539.
Step 3: D-Mannose 1-phosphate <=> GDP-mannose. GTP + D-Mannose 1-phosphate <=> Diphosphate + GDP-mannose (R00885, EC 2.7.7.13). Catalysed by mannose-1-phosphate guanylyltransferase: MSWAN_1538.
Step 4: GDP-mannose <=> GDP-4-dehydro-6-deoxy-D-mannose. GDP-mannose <=> GDP-4-dehydro-6-deoxy-D-mannose + H2O (R00888, EC 4.2.1.47). Catalysed by GDPmannose 4,6-dehydratase: MSWAN_1271.
Step 5: GDP-4-dehydro-6-deoxy-D-mannose <=> GDP-4-amino-4,6-dideoxy-alpha-D-mannose. Reaction R10460. No gene is listed for this step.

UDP-GalNAc biosynthesis, Fru-6P => UDP-GalNAc (module M01002, partly present)
Step 1: D-Fructose 6-phosphate <=> D-Glucosamine 6-phosphate. Reaction R00768 (MSWAN_0498, MSWAN_0659), as in step 1 of module M00909.
Step 2: D-Glucosamine 6-phosphate <=> D-Galactosamine 6-phosphate. Reaction R12220. No gene is listed for this step.
Step 3: D-Galactosamine 6-phosphate <=> alpha-D-Galactosamine 1-phosphate. Reaction R12221. No gene is listed for this step.
Step 4: alpha-D-Galactosamine 1-phosphate <=> N-Acetyl-alpha-D-galactosamine 1-phosphate. Acetyl-CoA + alpha-D-Galactosamine 1-phosphate <=> CoA + N-Acetyl-alpha-D-galactosamine 1-phosphate (R12242, EC 2.3.1.276). Catalysed by UDP-N-acetylglucosamine diphosphorylase / glucose-1-phosphate thymidylyltransferase / UDP-N-acetylgalactosamine diphosphorylase / glucosamine-1-phosphate N-acetyltransferase / galactosamine-1-phosphate N-acetyltransferase: MSWAN_0358.
Step 5: N-Acetyl-alpha-D-galactosamine 1-phosphate <=> UDP-N-acetyl-D-galactosamine. UTP + N-Acetyl-alpha-D-galactosamine 1-phosphate <=> Diphosphate + UDP-N-acetyl-D-galactosamine (R10183, EC 2.7.7.83). Catalysed by UDP-N-acetylglucosamine diphosphorylase / glucose-1-phosphate thymidylyltransferase / UDP-N-acetylgalactosamine diphosphorylase / glucosamine-1-phosphate N-acetyltransferase / galactosamine-1-phosphate N-acetyltransferase: MSWAN_0358.

Serine biosynthesis, glycerate-3P => serine (module M00020, partly present)
Step 1: 3-Phospho-D-glycerate <=> 3-Phosphonooxypyruvate. 3-Phospho-D-glycerate + NAD+ <=> 3-Phosphonooxypyruvate + NADH + H+ (R01513, EC 1.1.1.95). Catalysed by D-3-phosphoglycerate dehydrogenase / 2-oxoglutarate reductase: MSWAN_1957.
Step 2: 3-Phosphonooxypyruvate <=> O-Phospho-L-serine. Reaction R04173. No gene is listed for this step.
Step 3: O-Phospho-L-serine <=> L-Serine. O-Phospho-L-serine + H2O <=> L-Serine + Orthophosphate (R00582, EC 3.1.3.3). Catalysed by phosphoserine phosphatase: MSWAN_0564.

Polyamine biosynthesis, arginine => agmatine => putrescine => spermidine (module M00133, partly present)
Step 1: L-Arginine <=> Agmatine. L-Arginine <=> Agmatine + CO2 (R00566, EC 4.1.1.19). Catalysed by arginine decarboxylase: MSWAN_0313.
Step 2: Agmatine <=> Putrescine. Agmatine + H2O <=> Putrescine + Urea (R01157, EC 3.5.3.11). Catalysed by agmatinase: MSWAN_0311.
Step 3: New starting compound: S-Adenosyl-L-methionine <=> S-Adenosylmethioninamine. Reaction R00178. No gene is listed for this step.
Step 4: S-Adenosylmethioninamine + Putrescine <=> Spermidine. Reaction R01920. No gene is listed for this step.

UDP-Glc biosynthesis, Glc => UDP-Glc (module M00549, partly present)
Step 1: alpha-D-Glucose <=> alpha-D-Glucose 6-phosphate. Reaction R01786 or R02189. No gene is listed for this step.
Step 2: alpha-D-Glucose 6-phosphate <=> D-Glucose 1-phosphate. D-Glucose 1-phosphate <=> alpha-D-Glucose 6-phosphate (R00959, EC 5.4.2.2). Catalysed by phosphomannomutase / phosphoglucomutase: MSWAN_0179, MSWAN_1539.
Step 3: D-Glucose 1-phosphate <=> UDP-glucose. UTP + D-Glucose 1-phosphate <=> Diphosphate + UDP-glucose (R00289, EC 2.7.7.9). Catalysed by UTP--glucose-1-phosphate uridylyltransferase: MSWAN_0554.

UDP-GalNAcA biosynthesis, UDP-GlcNAc => UDP-GalNAcA (module M01036, partly present)
Step 1: UDP-N-acetyl-alpha-D-glucosamine <=> UDP-N-acetyl-2-amino-2-deoxy-D-glucuronate. Reaction R00421. No gene is listed for this step.
Step 2: UDP-N-acetyl-2-amino-2-deoxy-D-glucuronate <=> UDP-N-acetyl-D-galactosaminuronic acid (R08706, EC 5.1.3.45). Catalysed by UDP-N-acetylglucosamine/UDP-N-acetyl-alpha-D-glucosaminouronate 4-epimerase: MSWAN_0937.
Step 3: From the substrate of step 1: UDP-N-acetyl-alpha-D-glucosamine <=> UDP-N-acetyl-D-galactosamine (R00418, EC 5.1.3.7). Catalysed by UDP-N-acetylglucosamine/UDP-N-acetyl-alpha-D-glucosaminouronate 4-epimerase: MSWAN_0937.
Step 4: UDP-N-acetyl-D-galactosamine <=> UDP-N-acetyl-D-galactosaminuronic acid. Reaction R06894. No gene is listed for this step.

CMP-Leg5Ac7Ac biosynthesis, UDP-BacNAc4NAc => CMP-Leg5Ac7Ac (module M01011, partly present)
Step 1: UDP-N,N'-diacetylbacillosamine <=> 2,4-Diacetamido-2,4,6-trideoxy-D-mannopyranose. UDP-N,N'-diacetylbacillosamine + H2O <=> UDP + 2,4-Diacetamido-2,4,6-trideoxy-D-mannopyranose (R10187, EC 3.2.1.184). Catalysed by GDP/UDP-N,N'-diacetylbacillosamine 2-epimerase (hydrolysing): MSWAN_1356.
Step 2: 2,4-Diacetamido-2,4,6-trideoxy-D-mannopyranose <=> N,N'-Diacetyllegionaminate. 2,4-Diacetamido-2,4,6-trideoxy-D-mannopyranose + Phosphoenolpyruvate + H2O <=> N,N'-Diacetyllegionaminate + Orthophosphate (R10304, EC 2.5.1.101). Catalysed by N,N'-diacetyllegionaminate synthase: MSWAN_1357.
Step 3: N,N'-Diacetyllegionaminate <=> CMP-N,N'-diacetyllegionaminate. Reaction R10182. No gene is listed for this step.

Further reactions
3-Oxohexanoyl-CoA <=> Butanoyl-CoA + Acetyl-CoA. Acetyl-CoA + Butanoyl-CoA <=> CoA + 3-Oxohexanoyl-CoA (R01177, EC 2.3.1.9). Catalysed by acetyl-CoA C-acetyltransferase: MSWAN_0895.
2-Hydroxymuconate <=> gamma-Oxalocrotonate (R03966, EC 5.3.2.6). Catalysed by 4-oxalocrotonate tautomerase: MSWAN_1179, MSWAN_1242.
2-Hydroxy-5-methyl-cis,cis-muconate <=> 2-Oxo-5-methyl-cis-muconate (R05389, EC 5.3.2.6). Catalysed by 4-oxalocrotonate tautomerase: MSWAN_1179, MSWAN_1242.
7,8-Dihydroneopterin <=> 6-(Hydroxymethyl)-7,8-dihydropterin. 7,8-Dihydroneopterin <=> Glycolaldehyde + 6-(Hydroxymethyl)-7,8-dihydropterin (R03504, EC 4.1.2.25). Catalysed by dihydroneopterin aldolase: MSWAN_0218.
6-(Hydroxymethyl)-7,8-dihydropterin <=> 6-Hydroxymethyl-7,8-dihydropterin diphosphate. ATP + 6-(Hydroxymethyl)-7,8-dihydropterin <=> AMP + 6-Hydroxymethyl-7,8-dihydropterin diphosphate (R03503, EC 2.7.6.3). Catalysed by 2-amino-4-hydroxy-6-hydroxymethyldihydropteridine diphosphokinase: MSWAN_1833.
L-Methionine <=> S-Adenosyl-L-methionine. Orthophosphate + Diphosphate + S-Adenosyl-L-methionine <=> ATP + L-Methionine + H2O (R00177, EC 2.5.1.6). Catalysed by S-adenosylmethionine synthetase: MSWAN_2330.
S-Methyl-5-thio-D-ribose 1-phosphate <=> S-Methyl-5-thio-D-ribulose 1-phosphate (R04420, EC 5.3.1.23). Catalysed by methylthioribose-1-phosphate isomerase: MSWAN_1564.
L-2-Aminoadipate <=> 2-Oxoadipate. L-2-Aminoadipate + 2-Oxoglutarate <=> 2-Oxoadipate + L-Glutamate (R01939, EC 2.6.1.39). Catalysed by 2-aminoadipate transaminase: MSWAN_1537.
Glycine <=> L-Serine. 5,10-Methylenetetrahydrofolate + Glycine + H2O <=> Tetrahydrofolate + L-Serine (R00945, EC 2.1.2.1). Catalysed by glycine hydroxymethyltransferase: MSWAN_2322.
2-Phosphoglycolate <=> Glycolate. 2-Phosphoglycolate + H2O <=> Glycolate + Orthophosphate (R01334, EC 3.1.3.18). Catalysed by phosphoglycolate phosphatase: MSWAN_0383.
Glyoxylate + L-Glutamate <=> 2-Oxoglutarate + Glycine. Glycine + 2-Oxoglutarate <=> Glyoxylate + L-Glutamate (R00372, EC 2.6.1.-). Catalysed by 2-aminoadipate transaminase: MSWAN_1537.
Glyoxylate <=> Glycine. L-Alanine + Glyoxylate <=> Pyruvate + Glycine (R00369, EC 2.6.1.-). Catalysed by 2-aminoadipate transaminase: MSWAN_1537.
Glycine <=> Ammonia. Glycine + Tetrahydrofolate + NAD+ <=> 5,10-Methylenetetrahydrofolate + Ammonia + CO2 + NADH + H+ (R01221, EC 1.4.1.27). Catalysed by dihydrolipoyl dehydrogenase: MSWAN_0587.
D-Ribulose 1-phosphate <=> Glycerone phosphate. D-Ribulose 1-phosphate <=> Glycerone phosphate + Glycolaldehyde (R12696, EC 4.1.2.17). Catalysed by L-fuculose-phosphate aldolase: MSWAN_2408.
Adenylyl-[sulfur-carrier protein] <=> Thiocarboxy-[sulfur-carrier protein]. [Enzyme]-S-sulfanylcysteine + Adenylyl-[sulfur-carrier protein] + Reduced acceptor <=> AMP + Thiocarboxy-[sulfur-carrier protein] + [Enzyme]-cysteine + Acceptor (R07461, EC 2.8.1.4). Catalysed by tRNA uracil 4-sulfurtransferase: MSWAN_0973.
1,4-Dihydroxy-2-naphthoate + all-trans-Polyprenyl diphosphate <=> Demethylmenaquinol. all-trans-Polyprenyl diphosphate + 1,4-Dihydroxy-2-naphthoate <=> Demethylmenaquinol + Diphosphate + CO2 (R10757, EC 2.5.1.74). Catalysed by 1,4-dihydroxy-2-naphthoate polyprenyltransferase: MSWAN_0617, MSWAN_0618.
4-Hydroxy-3-polyprenylbenzoate <=> 2-Polyprenylphenol. 2-Polyprenylphenol + CO2 <=> 4-Hydroxy-3-polyprenylbenzoate (R04985, EC 4.1.1.98). Catalysed by flavin prenyltransferase: MSWAN_1256.
UDP-glucose <=> UDP-glucuronate. UDP-glucose + H2O + 2 NAD+ <=> UDP-glucuronate + 2 NADH + 2 H+ (R00286, EC 1.1.1.22). Catalysed by UDPglucose 6-dehydrogenase: MSWAN_1588.
N-Succinyl-2-L-amino-6-oxoheptanedioate <=> N-Succinyl-LL-2,6-diaminoheptanedioate. N-Succinyl-LL-2,6-diaminoheptanedioate + 2-Oxoglutarate <=> N-Succinyl-2-L-amino-6-oxoheptanedioate + L-Glutamate (R04475, EC 2.6.1.17). Catalysed by acetylornithine/N-succinyldiaminopimelate aminotransferase: MSWAN_2397.
Adenosyl cobyrinate a,c diamide <=> Adenosyl cobyrinate hexaamide. Adenosyl cobyrinate a,c diamide + 4 L-Glutamine + 4 ATP + 4 H2O <=> Adenosyl cobyrinate hexaamide + 4 L-Glutamate + 4 Orthophosphate + 4 ADP (R05225, EC 6.3.5.10). Catalysed by adenosylcobyric acid synthase: MSWAN_0439.
Adenosyl cobyrinate hexaamide <=> Adenosyl cobinamide. ATP + Adenosyl cobyrinate hexaamide + (R)-1-Aminopropan-2-ol <=> ADP + Orthophosphate + Adenosyl cobinamide (R07302, EC 6.3.1.10). Catalysed by adenosylcobinamide-phosphate synthase: MSWAN_2405.
Adenosyl cobyrinate hexaamide <=> Adenosyl cobinamide phosphate. Adenosyl cobyrinate hexaamide + D-1-Aminopropan-2-ol O-phosphate + ATP <=> Adenosyl cobinamide phosphate + ADP + Orthophosphate (R06529, EC 6.3.1.10). Catalysed by adenosylcobinamide-phosphate synthase: MSWAN_2405.
Adenosyl cobinamide phosphate <=> Adenosine-GDP-cobinamide. Adenosyl cobinamide phosphate + GTP <=> Adenosine-GDP-cobinamide + Diphosphate (R05222, EC 2.7.7.62). Catalysed by adenosylcobinamide-phosphate guanylyltransferase: MSWAN_2045.
Adenosine-GDP-cobinamide + alpha-Ribazole <=> Cobamide coenzyme. Cobamide coenzyme + GMP <=> Adenosine-GDP-cobinamide + alpha-Ribazole (R05223, EC 2.7.8.26). Catalysed by adenosylcobinamide-GDP ribazoletransferase: MSWAN_2022.
Phenylacetic acid <=> Phenylacetyl-CoA. ATP + Phenylacetic acid + CoA <=> AMP + Diphosphate + Phenylacetyl-CoA (R02539, EC 6.2.1.30). Catalysed by phenylacetate-CoA ligase: MSWAN_1228, MSWAN_1605.
L-Leucine <=> 4-Methyl-2-oxopentanoate. L-Leucine + 2-Oxoglutarate <=> 4-Methyl-2-oxopentanoate + L-Glutamate (R01090, EC 2.6.1.42). Catalysed by branched-chain amino acid aminotransferase: MSWAN_2422.
Oxaloacetate <=> L-Aspartate. L-Aspartate + 2-Oxoglutarate <=> Oxaloacetate + L-Glutamate (R00355, EC 2.6.1.1). Catalysed by aspartate aminotransferase: MSWAN_1534, MSWAN_1773.
Indoleglycerol phosphate <=> Indole. Indoleglycerol phosphate <=> Indole + D-Glyceraldehyde 3-phosphate (R02340, EC 4.2.1.20). Catalysed by tryptophan synthase alpha chain: MSWAN_0595; tryptophan synthase beta chain: MSWAN_0594; tryptophan synthase beta chain: MSWAN_0018.
Nitrogen <=> Ammonia. 16 ATP + Nitrogen + 8 Reduced ferredoxin + 8 H+ + 16 H2O <=> 16 Orthophosphate + 16 ADP + 8 Oxidized ferredoxin + 2 Ammonia + Hydrogen (R05185, EC 1.18.6.1). Catalysed by nitrogenase molybdenum-iron protein alpha chain: MSWAN_1018, MSWAN_2011; nitrogenase iron protein NifH: MSWAN_1020, MSWAN_2014; nitrogenase molybdenum-iron protein beta chain: MSWAN_1019, MSWAN_2010.
7,8-Dihydroneopterin 3'-triphosphate <=> 6-Carboxy-5,6,7,8-tetrahydropterin. 7,8-Dihydroneopterin 3'-triphosphate + H2O <=> 6-Carboxy-5,6,7,8-tetrahydropterin + Acetaldehyde + Triphosphate (R09959, EC 4.1.2.50). Catalysed by 6-pyruvoyltetrahydropterin/6-carboxytetrahydropterin synthase: MSWAN_2137.
6-Carboxy-5,6,7,8-tetrahydropterin <=> 7-Carboxy-7-carbaguanine. 6-Carboxy-5,6,7,8-tetrahydropterin <=> 7-Carboxy-7-carbaguanine + Ammonia (R10002, EC 4.3.99.3). Catalysed by 7-carboxy-7-deazaguanine synthase: MSWAN_2136.
7-Carboxy-7-carbaguanine <=> 7-Cyano-7-carbaguanine. 2 ATP + Ammonia + 7-Carboxy-7-carbaguanine <=> 2 AMP + 2 Diphosphate + 7-Cyano-7-carbaguanine (R09978, EC 6.3.4.20). Catalysed by 7-cyano-7-deazaguanine synthase: MSWAN_2017.
Tetrahydrofolate + Acetyl-CoA <=> CO + 5-Methyltetrahydrofolate. Tetrahydrofolate + Acetyl-CoA <=> 5-Methyltetrahydrofolate + CoA + CO (R10243, EC 2.1.1.258, 2.3.1.169). Catalysed by acetyl-CoA decarbonylase/synthase, CODH/ACS complex subunit delta: MSWAN_1930; acetyl-CoA decarbonylase/synthase, CODH/ACS complex subunit gamma: MSWAN_1929.
IMP <=> Inosine. IMP + H2O <=> Inosine + Orthophosphate (R01126, EC 3.1.3.5). Catalysed by 5'/3'-nucleotidase: MSWAN_2424.
AMP <=> Adenosine. AMP + H2O <=> Adenosine + Orthophosphate (R00183, EC 3.1.3.5). Catalysed by 5'/3'-nucleotidase: MSWAN_2424.
7,8-Dihydroneopterin 3'-triphosphate <=> 6-Pyruvoyltetrahydropterin. 7,8-Dihydroneopterin 3'-triphosphate <=> 6-Pyruvoyltetrahydropterin + Triphosphate (R04286, EC 4.2.3.12). Catalysed by 6-pyruvoyltetrahydropterin/6-carboxytetrahydropterin synthase: MSWAN_2137.
Ammonia <=> L-Glutamine. ATP + L-Glutamate + Ammonia <=> ADP + Orthophosphate + L-Glutamine (R00253, EC 6.3.1.2). Catalysed by glutamine synthetase: MSWAN_0155.
L-Aspartate <=> beta-Alanine. L-Aspartate <=> beta-Alanine + CO2 (R00489, EC 4.1.1.11, 4.1.1.15). Catalysed by glutamate decarboxylase: MSWAN_0168; tyrosine decarboxylase / aspartate 1-decarboxylase: MSWAN_2027.
O-Phospho-L-homoserine <=> L-Threonine. O-Phospho-L-homoserine + H2O <=> L-Threonine + Orthophosphate (R01466, EC 4.2.3.1). Catalysed by threonine synthase: MSWAN_1748.
L-Glutamate + L-Cysteine <=> gamma-L-Glutamyl-L-cysteine. ATP + L-Glutamate + L-Cysteine <=> ADP + Orthophosphate + gamma-L-Glutamyl-L-cysteine (R00894, EC 6.3.2.2). Catalysed by glutamate---cysteine ligase: MSWAN_1111.
1D-myo-Inositol 3-phosphate <=> myo-Inositol. 1D-myo-Inositol 3-phosphate + H2O <=> myo-Inositol + Orthophosphate (R01187, EC 3.1.3.25). Catalysed by myo-inositol-1(or 4)-monophosphatase: MSWAN_0314.
Dihydrolipoylprotein <=> Lipoylprotein. Dihydrolipoylprotein + NAD+ <=> Lipoylprotein + NADH + H+ (R03815, EC 1.8.1.4). Catalysed by dihydrolipoyl dehydrogenase: MSWAN_0587.
UDP-alpha-D-galactose <=> UDP-glucose. UDP-glucose <=> UDP-alpha-D-galactose (R00291, EC 5.1.3.2). Catalysed by UDP-glucose 4-epimerase: MSWAN_0555.
GMP <=> Guanosine. GMP + H2O <=> Guanosine + Orthophosphate (R01227, EC 3.1.3.5). Catalysed by 5'/3'-nucleotidase: MSWAN_2424.
4-Amino-5-hydroxymethyl-2-methylpyrimidine diphosphate + 4-Methyl-5-(2-phosphooxyethyl)thiazole <=> Thiamin monophosphate. 4-Amino-5-hydroxymethyl-2-methylpyrimidine diphosphate + 4-Methyl-5-(2-phosphooxyethyl)thiazole <=> Diphosphate + Thiamin monophosphate (R03223, EC 2.5.1.3). Catalysed by thiamine-phosphate diphosphorylase: MSWAN_0660.
L-Glutamate <=> 4-Aminobutanoate. L-Glutamate <=> 4-Aminobutanoate + CO2 (R00261, EC 4.1.1.15). Catalysed by glutamate decarboxylase: MSWAN_0168.
Methanol <=> 2-(Methylthio)ethanesulfonate. Methanol + Coenzyme M <=> 2-(Methylthio)ethanesulfonate + H2O (R09098, EC 2.1.1.246, 2.1.1.90). Catalysed by methanol---5-hydroxybenzimidazolylcobamide Co-methyltransferase: MSWAN_1082; [methyl-Co(III) methanol/glycine betaine-specific corrinoid protein]:coenzyme M methyltransferase: MSWAN_1084; methanol corrinoid protein: MSWAN_1081.
Phosphatidylserine <=> Phosphatidylethanolamine. Phosphatidylserine <=> Phosphatidylethanolamine + CO2 (R02055, EC 4.1.1.65). Catalysed by phosphatidylserine decarboxylase: MSWAN_0214.
L-Arogenate <=> L-Phenylalanine. L-Arogenate <=> L-Phenylalanine + H2O + CO2 (R00691, EC 4.2.1.51). Catalysed by prephenate dehydratase: MSWAN_2129.
D-Glucose 1-phosphate <=> D-Glucose 6-phosphate (R08639, EC 5.4.2.2). Catalysed by phosphomannomutase / phosphoglucomutase: MSWAN_0179, MSWAN_1539.
Hexadecanoic acid <=> Palmitoyl-CoA. ATP + Hexadecanoic acid + CoA <=> AMP + Palmitoyl-CoA + Diphosphate (R01280, EC 6.2.1.3). Catalysed by long-chain-fatty-acid---CoA ligase: MSWAN_2166.
D-Ribose 5-phosphate <=> 5-Phospho-alpha-D-ribose 1-diphosphate. ATP + D-Ribose 5-phosphate <=> AMP + 5-Phospho-alpha-D-ribose 1-diphosphate (R01049, EC 2.7.6.1). Catalysed by ribose-phosphate pyrophosphokinase: MSWAN_0443.
ADP + Orthophosphate <=> ATP + H2O. ATP + H2O <=> ADP + Orthophosphate (R00086, EC 3.6.1.15). Catalysed by nucleoside-triphosphatase: MSWAN_0387.
D-Ribose 5-phosphate + D-Glyceraldehyde 3-phosphate + L-Glutamine <=> Pyridoxal phosphate. D-Ribose 5-phosphate + D-Glyceraldehyde 3-phosphate + L-Glutamine <=> Pyridoxal phosphate + L-Glutamate + 3 H2O + Orthophosphate (R10089, EC 4.3.3.6). Catalysed by pyridoxal 5'-phosphate synthase pdxS subunit: MSWAN_0976, MSWAN_1801; pyridoxal 5'-phosphate synthase pdxT subunit: MSWAN_1788.
2-Oxoadipate <=> Glutaryl-CoA. 2-Oxoadipate + CoA + NAD+ <=> Glutaryl-CoA + CO2 + NADH + H+ (R01933, EC 1.2.1.-). Catalysed by dihydrolipoyl dehydrogenase: MSWAN_0587.
L-Glutamate <=> L-Glutamine. L-Glutamine + H2O <=> L-Glutamate + Ammonia (R00256, EC 3.5.1.2, 6.3.5.5). Catalysed by carbamoyl-phosphate synthase large subunit: MSWAN_0413; carbamoyl-phosphate synthase small subunit: MSWAN_0414; phosphoribosylformylglycinamidine synthase subunit PurQ / glutaminase: MSWAN_0495.
2-Oxoglutaramate <=> 2-Oxoglutarate. 2-Oxoglutaramate + H2O <=> 2-Oxoglutarate + Ammonia (R00269, EC 3.5.1.3). Catalysed by omega-amidase: MSWAN_0766.
(4R)-4-Hydroxy-2-oxoglutarate <=> L-erythro-4-Hydroxyglutamate. L-erythro-4-Hydroxyglutamate + 2-Oxoglutarate <=> (4R)-4-Hydroxy-2-oxoglutarate + L-Glutamate (R05052, EC 2.6.1.1). Catalysed by aspartate aminotransferase: MSWAN_1534, MSWAN_1773.
Ammonia <=> Hydroxylamine. Ammonia + NAD+ + H2O <=> Hydroxylamine + NADH + H+ (R00143, EC 1.7.99.1). Catalysed by hydroxylamine reductase: MSWAN_1243, MSWAN_2151.
Acetate <=> Acetyl-CoA. ATP + Acetate + CoA <=> ADP + Acetyl-CoA + Orthophosphate (R00229, EC 6.2.1.13). Catalysed by acetate---CoA ligase (ADP-forming): MSWAN_0350.
Acetate <=> Acetyl adenylate. ATP + Acetate <=> Diphosphate + Acetyl adenylate (R00316, EC 6.2.1.1). Catalysed by acetyl-CoA synthetase: MSWAN_0186, MSWAN_0738, MSWAN_1837.
Acetyl adenylate <=> Acetyl-CoA. Acetyl adenylate + CoA <=> AMP + Acetyl-CoA (R00236, EC 6.2.1.1). Catalysed by acetyl-CoA synthetase: MSWAN_0186, MSWAN_0738, MSWAN_1837.
Pyruvate <=> L-Cysteine. L-Cysteine + H2O <=> Hydrogen sulfide + Pyruvate + Ammonia (R00782, EC 4.4.1.13). Catalysed by cysteine-S-conjugate beta-lyase: MSWAN_0971.
L-Cystine <=> Thiocysteine. L-Cystine + H2O <=> Pyruvate + Ammonia + Thiocysteine (R02408, EC 4.4.1.13). Catalysed by cysteine-S-conjugate beta-lyase: MSWAN_0971.
L-Cysteate <=> 3-Sulfopyruvate. L-Cysteate + 2-Oxoglutarate <=> 3-Sulfopyruvate + L-Glutamate (R02433, EC 2.6.1.1). Catalysed by aspartate aminotransferase: MSWAN_1534, MSWAN_1773.
3-Sulfinylpyruvate <=> 3-Sulfino-L-alanine. 3-Sulfino-L-alanine + 2-Oxoglutarate <=> 3-Sulfinylpyruvate + L-Glutamate (R02619, EC 2.6.1.1). Catalysed by aspartate aminotransferase: MSWAN_1534, MSWAN_1773.
L-Cysteine + [Enzyme]-cysteine <=> [Enzyme]-S-sulfanylcysteine. [Enzyme]-cysteine + L-Cysteine <=> [Enzyme]-S-sulfanylcysteine + L-Alanine (R07460, EC 2.8.1.7). Catalysed by cysteine desulfurase: MSWAN_0793, MSWAN_0996.
3-Sulfino-L-alanine <=> Hypotaurine. 3-Sulfino-L-alanine <=> Hypotaurine + CO2 (R02466, EC 4.1.1.15). Catalysed by glutamate decarboxylase: MSWAN_0168.
Taurine <=> L-Cysteate. L-Cysteate <=> Taurine + CO2 (R01682, EC 4.1.1.15). Catalysed by glutamate decarboxylase: MSWAN_0168.
Mercaptopyruvate <=> L-Cysteine. L-Cysteine + 2-Oxoglutarate <=> Mercaptopyruvate + Glutamate (R00896, EC 2.6.1.1). Catalysed by aspartate aminotransferase: MSWAN_1534, MSWAN_1773.
Phosphoenolpyruvate <=> Enolpyruvoyl-2-diphospho-5'-guanosine. Phosphoenolpyruvate + GTP <=> Enolpyruvoyl-2-diphospho-5'-guanosine + Diphosphate (R12646, EC 2.7.7.105). Catalysed by 2-phospho-L-lactate/phosphoenolpyruvate guanylyltransferase: MSWAN_1224.
Enolpyruvoyl-2-diphospho-5'-guanosine <=> Dehydro coenzyme F420-0. Enolpyruvoyl-2-diphospho-5'-guanosine + 7,8-Didemethyl-8-hydroxy-5-deazariboflavin <=> GMP + Dehydro coenzyme F420-0 (R12648, EC 2.7.8.28). Catalysed by LPPG:FO 2-phospho-L-lactate transferase: MSWAN_0206.
2-Oxoglutarate <=> Succinyl-CoA. 2-Oxoglutarate + CoA + NAD+ <=> Succinyl-CoA + CO2 + NADH + H+ (R08549, EC 1.2.1.105). Catalysed by dihydrolipoyl dehydrogenase: MSWAN_0587.
D-Glutamate <=> D-Glutamine. D-Glutamine + H2O <=> D-Glutamate + Ammonia (R01579, EC 3.5.1.2). Catalysed by phosphoribosylformylglycinamidine synthase subunit PurQ / glutaminase: MSWAN_0495.
5'-Methylthioadenosine <=> 5'-S-Methyl-5'-thioinosine. 5'-Methylthioadenosine + H2O <=> 5'-S-Methyl-5'-thioinosine + Ammonia (R09660, EC 3.5.4.31). Catalysed by 5-methylthioadenosine/S-adenosylhomocysteine deaminase: MSWAN_0085.
